AGORA2 Acinetobacter baumannii NIPH 60: genome-scale metabolic model of Acinetobacter baumannii NIPH 60 (version 2.01)
AGORA2 reconstructs the metabolism of human-associated microbes: drafts from KBase/ModelSEED refined with the DEMETER pipeline (Heinken et al. 2023, PMID 36658342).

The model has 1556 reactions, 1355 metabolites and 798 genes. Metabolites by compartment: cytosol 1069, extracellular space 143, periplasm 143.

Subsystems (reactions, genes):
- Transport, periplasmatic: 304, 0
- Glycerophospholipid metabolism: 182, 26
- Exchange/demand reaction: 157, 105
- Fatty acid synthesis: 131, 29
- Nucleotide interconversion: 56, 30
- Valine, leucine, and isoleucine metabolism: 36, 43
- Cell wall biosynthesis: 34, 21
- Lipopolysaccharide biosynthesis: 30, 12
- Arginine and proline metabolism: 26, 33
- Glycolysis/gluconeogenesis: 25, 34
- Folate metabolism: 24, 21
- Methionine and cysteine metabolism: 22, 23
- Glycine, serine, alanine, and threonine metabolism: 22, 27
- Citric acid cycle: 21, 23
- Ubiquinone and other terpenoid-quinone biosynthesis: 20, 8
- NAD metabolism: 19, 19
- Reactions with no subsystem: 19, 6
- Pyruvate metabolism: 18, 25
- Peptide metabolism: 18, 6
- Phenylalanine metabolism: 18, 26
- Histidine metabolism: 17, 20
- Biotin metabolism: 15, 7
- Pentose phosphate pathway: 15, 14
- Vitamin B2 metabolism: 14, 13
- Terpenoid backbone biosynthesis: 14, 8
- Glyoxylate and dicarboxylate metabolism: 14, 16
- Purine catabolism: 13, 13
- Vitamin B12 metabolism: 13, 7
- Thiamine metabolism: 13, 14
- Butanoate metabolism: 12, 22
- Purine synthesis: 12, 11
- Benzoate degradation: 11, 16
- Tryptophan metabolism: 11, 21
- CoA synthesis: 11, 8
- Lysine metabolism: 10, 15
- Vitamin B6 metabolism: 10, 8
- Glutamate metabolism: 10, 11
- Alanine and aspartate metabolism: 10, 20
- Tyrosine metabolism: 9, 16
- Pyrimidine synthesis: 9, 17
- Heme synthesis: 9, 8
- Propanoate metabolism: 8, 11
- Fatty acid oxidation: 8, 11
- Sulfur metabolism: 8, 10
- Glutathione metabolism: 7, 11
- Urea cycle: 7, 9
- Drug metabolism: 7, 1
- Pyrimidine catabolism: 7, 4
- Beta-alanine metabolism: 5, 9
- Ascorbate and aldarate metabolism: 5, 4
- Aminosugar metabolism: 5, 6
- Pentose and glucuronate interconversions: 4, 7
- Naphthalene degradation: 4, 3
- Others: 4, 8
- Unassigned: 4, 3
- Tetrahydrobiopterin metabolism: 3, 2
- Cholesterol metabolism: 3, 2
- Fructose and mannose metabolism: 3, 4
- Nucleotide salvage pathway: 3, 2
- Inositol phosphate metabolism: 3, 1
- Nitrogen metabolism: 3, 2
- ROS detoxification: 3, 9
- Polycyclic aromatic hydrocarbon degradation: 2, 2
- Nucleotide sugar metabolism: 2, 2
- Galactose metabolism: 2, 3
- tRNA Charging: 2, 2
- Starch and sucrose metabolism: 2, 2
- Carbon fixation pathways in prokaryotes: 1, 6
- Aminobenzoate degradation: 1, 2
- Phosphonate and phosphinate metabolism: 1, 1
- Miscellaneous: 1, 2
- Biosynthesis of siderophore group nonribosomal peptides: 1, 1
- Transport, extracellular: 1, 1
- Aminophosphonate metabolism: 1, 1
- Oxidative phosphorylation: 1, 1